Agrobacterium_tumefaciens_str._C58_SEED_model (yw595/SEED): Deoxyribose and Deoxynucleoside Catabolism
Organism: Agrobacterium fabrum str. C58
6 reactions and 10 genes.

reaction | equation | compartment | EC | gene rule | PMID
Deoxyguanosine:orthophosphate ribosyltransferase | Phosphate + H+ + Deoxyguanosine <=> Guanine + deoxyribose-1-phosphate | cytosol | 2.4.2.4 | (peg.1555) or (peg.898) | -
Deoxyadenosine:orthophosphate ribosyltransferase | Phosphate + H+ + Deoxyadenosine <=> Adenine + deoxyribose-1-phosphate | cytosol | 2.4.2.4 | (peg.1555) or (peg.898) | -
2-Deoxy-D-ribose 1-phosphate 1,5-phosphomutase | deoxyribose-1-phosphate <=> deoxyribose-5-phosphate | cytosol | 5.4.2.7 | peg.904 | -
2-Deoxy-D-ribose-5-phosphate acetaldehyde-lyase | deoxyribose-5-phosphate <=> Acetaldehyde + Glyceraldehyde3-phosphate | cytosol | 4.1.2.4 | (peg.4610) or (peg.899) | -
Deoxyribokinase | ADP + deoxyribose-5-phosphate <=> ATP + Thyminose | cytosol | 2.7.1.15 | (peg.2433) or (peg.2853) or (peg.4412) or (peg.4609) or (peg.817) | -
D-Ribose 1,5-phosphomutase | Ribose 1-phosphate <=> ribose-5-phosphate | cytosol | 5.4.2.7 | peg.904 | -